Pathway: Glycine, serine and threonine metabolism - Methanosarcina barkeri 227
KEGG pathway mbar00260
Organism: Methanosarcina barkeri 227 (Prokaryotes > Archaea > Methanobacteriota > Methanosarcina)
Projected from a reference pathway through KEGG orthologs, so not all of it need apply to this organism.
Class: Metabolism > Amino acid metabolism

Serine is derived from 3-phospho-D-glycerate, an intermediate of glycolysis, and glycine is derived from serine. Threonine is an essential amino acid, which animals cannot synthesize. In bacteria and plants, threonine is derived from aspartate.

## Serine biosynthesis, glycerate-3P => serine (module M00020, complete in this genome)
1) 3-Phospho-D-glycerate <=> 3-Phosphonooxypyruvate. 3-Phospho-D-glycerate + NAD+ <=> 3-Phosphonooxypyruvate + NADH + H+ (R01513, EC 1.1.1.95). Catalysed by D-3-phosphoglycerate dehydrogenase / 2-oxoglutarate reductase: MSBR2_1909.
2) 3-Phosphonooxypyruvate <=> O-Phospho-L-serine. O-Phospho-L-serine + 2-Oxoglutarate <=> 3-Phosphonooxypyruvate + L-Glutamate (R04173, EC 2.6.1.52). Catalysed by phosphoserine aminotransferase: MSBR2_0511.
3) O-Phospho-L-serine => L-Serine. O-Phospho-L-serine + H2O <=> L-Serine + Orthophosphate (R00582, EC 3.1.3.3). Catalysed by phosphoserine phosphatase: MSBR2_3302.

## Threonine biosynthesis, aspartate => homoserine => threonine (module M00018, partly present)
1) L-Aspartate => 4-Phospho-L-aspartate. ATP + L-Aspartate <=> ADP + 4-Phospho-L-aspartate (R00480, EC 2.7.2.4). Catalysed by aspartate kinase: MSBR2_2245.
2) 4-Phospho-L-aspartate => L-Aspartate 4-semialdehyde. L-Aspartate 4-semialdehyde + Orthophosphate + NADP+ <=> 4-Phospho-L-aspartate + NADPH + H+ (R02291, EC 1.2.1.11). Catalysed by aspartate-semialdehyde dehydrogenase: MSBR2_2094.
3) L-Aspartate 4-semialdehyde <=> L-Homoserine. L-Homoserine + NAD+ <=> L-Aspartate 4-semialdehyde + NADH + H+ (R01773, EC 1.1.1.3). Catalysed by homoserine dehydrogenase: MSBR2_1390. Alternatively: L-Homoserine + NADP+ <=> L-Aspartate 4-semialdehyde + NADPH + H+ (R01775, EC 1.1.1.3). Catalysed by homoserine dehydrogenase: MSBR2_1390.
4) L-Homoserine => O-Phospho-L-homoserine. Reaction R01771. No gene is listed for this step.
5) O-Phospho-L-homoserine => L-Threonine. O-Phospho-L-homoserine + H2O <=> L-Threonine + Orthophosphate (R01466, EC 4.2.3.1). Catalysed by threonine synthase: MSBR2_2421.

## Further reactions
- Glycine <=> L-Serine. 5,10-Methylenetetrahydrofolate + Glycine + H2O <=> Tetrahydrofolate + L-Serine (R00945, EC 2.1.2.1). Catalysed by glycine hydroxymethyltransferase: MSBR2_1404.
- Betaine aldehyde => Betaine. Betaine aldehyde + NAD+ + H2O <=> Betaine + NADH + 2 H+ (R02565, EC 1.2.1.8). Catalysed by betaine-aldehyde dehydrogenase: MSBR2_3030.
- Betaine aldehyde => Betaine. Betaine aldehyde + NADP+ + H2O <=> Betaine + NADPH + 2 H+ (R02566, EC 1.2.1.8). Catalysed by betaine-aldehyde dehydrogenase: MSBR2_3030.
- L-Serine => L-Tryptophan. L-Serine + Indoleglycerol phosphate <=> L-Tryptophan + D-Glyceraldehyde 3-phosphate + H2O (R02722, EC 4.2.1.20). Catalysed by tryptophan synthase alpha chain: MSBR2_0461; tryptophan synthase beta chain: MSBR2_0460; tryptophan synthase beta chain: MSBR2_1129.
- 2-Phospho-D-glycerate <=> 3-Phospho-D-glycerate (R01518, EC 5.4.2.11, 5.4.2.12). Catalysed by 2,3-bisphosphoglycerate-dependent phosphoglycerate mutase: MSBR2_0354; 2,3-bisphosphoglycerate-independent phosphoglycerate mutase: MSBR2_3254, MSBR2_0201; 2,3-bisphosphoglycerate-independent phosphoglycerate mutase: MSBR2_2244.

## Modules complete in this genome
- Serine biosynthesis, glycerate-3P => serine (M00020)
